A KEGG organism pathway
Organism: Staphylococcus aureus subsp. aureus USA300_TCH1516 (CA-MRSA) (Prokaryotes > Bacteria > Bacilli > Staphylococcus)
Derived from the reference map by orthology, which does not show that the pathway is active here.

[Reaction sequence 1]
(1) D-Ribulose 5-phosphate + Formaldehyde <=> D-arabino-Hex-3-ulose 6-phosphate (R05338, EC 4.1.2.43). Catalysed by 3-hexulose-6-phosphate synthase: USA300HOU_0564.
(2) D-arabino-Hex-3-ulose 6-phosphate <=> D-Fructose 6-phosphate (R05339, EC 5.3.1.27). Catalysed by 6-phospho-3-hexuloisomerase: USA300HOU_0565.
(3) D-Fructose 6-phosphate => D-Fructose 1,6-bisphosphate. ATP + D-Fructose 6-phosphate <=> ADP + D-Fructose 1,6-bisphosphate (R00756, EC 2.7.1.11). Catalysed by 6-phosphofructokinase 1: pfkA (USA300HOU_1685).
(4) D-Fructose 1,6-bisphosphate <=> D-Glyceraldehyde 3-phosphate. D-Fructose 1,6-bisphosphate <=> Glycerone phosphate + D-Glyceraldehyde 3-phosphate (R01068, EC 4.1.2.13). Catalysed by fructose-bisphosphate aldolase, class I: fdaB (USA300HOU_2599); fructose-bisphosphate aldolase, class II: fbaA (USA300HOU_2113).

[Further reactions]
Glycine => L-Serine. 5,10-Methylenetetrahydrofolate + Glycine + H2O <=> Tetrahydrofolate + L-Serine (R00945, EC 2.1.2.1). Catalysed by glycine hydroxymethyltransferase: glyA (USA300HOU_2103).
2-Phospho-D-glycerate <=> Phosphoenolpyruvate. 2-Phospho-D-glycerate <=> Phosphoenolpyruvate + H2O (R00658, EC 4.2.1.11). Catalysed by enolase 1/2/3: eno (USA300HOU_0806).
Acetate <=> Acetyl phosphate. ATP + Acetate <=> ADP + Acetyl phosphate (R00315, EC 2.7.2.1). Catalysed by acetate kinase: ackA (USA300HOU_1698).
Acetyl phosphate <=> Acetyl-CoA. Acetyl-CoA + Orthophosphate <=> CoA + Acetyl phosphate (R00230, EC 2.3.1.8). Catalysed by phosphate acetyltransferase: pta (USA300HOU_0581).
Acetate <=> Acetyl-CoA. ATP + Acetate + CoA <=> AMP + Diphosphate + Acetyl-CoA (R00235, EC 6.2.1.1). Catalysed by acetyl-CoA synthetase: acsA1 (USA300HOU_1722), acsA2 (USA300HOU_2602).
D-Fructose 1,6-bisphosphate => D-Fructose 6-phosphate. D-Fructose 1,6-bisphosphate + H2O <=> D-Fructose 6-phosphate + Orthophosphate (R00762, EC 3.1.3.11). Catalysed by fructose-1,6-bisphosphatase III: USA300HOU_2505.
3-Phospho-D-glycerate => 3-Phosphonooxypyruvate. 3-Phospho-D-glycerate + NAD+ <=> 3-Phosphonooxypyruvate + NADH + H+ (R01513, EC 1.1.1.95). Catalysed by D-3-phosphoglycerate dehydrogenase / 2-oxoglutarate reductase: serA (USA300HOU_1712).
L-Serine => 5,10-Methylenetetrahydromethanopterin. L-Serine + 5,6,7,8-Tetrahydromethanopterin <=> 5,10-Methylenetetrahydromethanopterin + Glycine + H2O (R09099, EC 2.1.2.1). Catalysed by glycine hydroxymethyltransferase: glyA.
2-Phospho-D-glycerate <=> 3-Phospho-D-glycerate (R01518, EC 5.4.2.11, 5.4.2.12). Catalysed by 2,3-bisphosphoglycerate-dependent phosphoglycerate mutase: USA300HOU_0399, gpmA2 (USA300HOU_2398); 2,3-bisphosphoglycerate-independent phosphoglycerate mutase: pgm (USA300HOU_0805).
Formate => CO2. Formate + NAD+ <=> H+ + CO2 + NADH (R00519, EC 1.17.1.9). Catalysed by formate dehydrogenase: fdh (USA300HOU_0190); formate dehydrogenase major subunit: USA300HOU_2291.

This pathway is Methane metabolism - Staphylococcus aureus subsp. aureus USA300_TCH1516 (CA-MRSA).
KEGG pathway sax00680
Class: Metabolism > Energy metabolism

[Modules complete in this genome]
Formaldehyde assimilation, ribulose monophosphate pathway (M00345)
